Path2Models BMID000000142023: Carbon fixation pathways in prokaryotes
Organism: Lactobacillus rhamnosus (strain ATCC 53103 / GG)
21 reactions and 38 genes.
The model assigns no subsystems; reactions are grouped by the KEGG pathway of their KEGG reaction, so a group may be only a fragment of its pathway. Arrows are two-way because the pipeline did not curate directions.

reaction | equation | compartment | EC | gene rule | PMID
(S)-malate hydro-lyase (fumarate-forming) | H2O + fumarate(2-) <-> (S)-malate | intracellular | 4.2.1.2 | LGG_02406 or MetaCyc_GCGS_2374_MONOMER | -
(S)-malate:NAD+ oxidoreductase | H(+) + NADH(2-) + oxaloacetate <-> NAD(+) + (S)-malate | intracellular | 1.1.1.299, 1.1.1.37, 1.1.1.38 | - | -
5-methyltetrahydrofolate:NAD+ oxidoreductase | H(+) + NADH(2-) + (6R)-5,10-methylenetetrahydrofolate <-> 5-methyltetrahydrofolate(2-) + NAD(+) | intracellular | 1.5.1.20 | LGG_00596 or MetaCyc_GCGS_577_MONOMER | -
Acetyl-CoA:acetyl-CoA C-acetyltransferase | CoA + acetoacetyl-CoA(4-) <-> 2 acetyl-CoA(4-) | intracellular | 2.3.1.16, 2.3.1.9 | LGG_01839 | -
acetyl-CoA:phosphate acetyltransferase | CoA + acetyl phosphate(2-) <-> acetyl-CoA(4-) + phosphate | intracellular | 2.3.1.8 | LGG_00959 or MetaCyc_GCGS_956_MONOMER | -
Acetyl-CoA:carbon-dioxide ligase (ADP-forming) | H(+) + malonyl-CoA(5-) + ADP + phosphate <-> acetyl-CoA(4-) + ATP + bicarbonate | intracellular | 6.4.1.2 | LGG_02110 or LGG_02111 or LGG_02112 or LGG_02114 | -
Pyruvate:carbon-dioxide ligase (ADP-forming) | pyruvate + ATP + bicarbonate <-> H(+) + oxaloacetate + ADP + phosphate | intracellular | 6.4.1.1 | LGG_01329 or LGG_01912 or LGG_01918 or MetaCyc_GCGS_1318_MONOMER | -
phosphate:oxaloacetate carboxy-lyase (adding phosphate;phosphoenolpyruvate-forming) | H(+) + oxaloacetate + phosphate <-> CO(2) + H2O + phosphoenolpyruvate | intracellular | 4.1.1.31 | LGG_01876 | -
pyruvate:ferredoxin 2-oxidoreductase (CoA-acetylating) | H(+) + CO(2) + reduced ferredoxin + acetyl-CoA(4-) <-> CoA + oxidized ferredoxin + pyruvate | intracellular | 1.2.7.-, 1.2.7.1 | LGG_01320 or LGG_01321 or LGG_01322 or LGG_01323 or LGG_01421 | -
2-oxoglutarate:ferredoxin oxidoreductase (decarboxylating) | 2 H(+) + CO(2) + 2 reduced ferredoxin + succinyl-CoA(5-) <-> CoA + 2 oxidized ferredoxin + 2-oxoglutarate | intracellular | 1.2.7.3 | LGG_01323 | -
ATP:pyruvate,phosphate phosphotransferase | pyruvate + ATP + phosphate <-> H(+) + diphosphate(3-) + AMP + phosphoenolpyruvate | intracellular | 2.7.9.1 | LGG_02351 or MetaCyc_GCGS_2317_MONOMER | -
ATP:pyruvate,water phosphotransferase | H2O + pyruvate + ATP <-> 2 H(+) + AMP + phosphoenolpyruvate + phosphate | intracellular | 2.7.9.2 | LGG_01375 | -
acetyl-CoA:oxaloacetate C-acetyltransferase [(pro-S)-carboxymethyl-forming, ADP-phosphorylating] | CoA + citrate + ATP <-> acetyl-CoA(4-) + oxaloacetate + ADP + phosphate | intracellular | 2.3.3.8, 4.1.3.6 | LGG_01914 or LGG_01915 or LGG_01916 | -
ATP:acetate phosphotransferase | acetyl phosphate(2-) + ADP <-> acetate + ATP | intracellular | 2.7.2.1, 2.7.2.15 | LGG_00190 or LGG_02183 or MetaCyc_GCGS_190_MONOMER or MetaCyc_GCGS_2155_MONOMER | -
3-oxopropanoate:NADP+ oxidoreductase (CoA-malonylating) | H(+) + malonyl-CoA(5-) + NADPH <-> CoA + 3-oxopropanoate + NADP(+) | intracellular | 1.2.1.-, 1.2.1.18, 1.2.1.75 | LGG_00262 | -
5,10-methylenetetrahydrofolate:NADP+ oxidoreductase | (6R)-5,10-methylenetetrahydrofolate + NADP(+) <-> (6R)-5,10-methenyltetrahydrofolate + NADPH | intracellular | 1.5.1.5 | LGG_01683 or MetaCyc_GCGS_1663_MONOMER | -
5,10-Methenyltetrahydrofolate 5-hydrolase (decyclizing) | H2O + (6R)-5,10-methenyltetrahydrofolate <-> H(+) + 10-formyltetrahydrofolate(2-) | intracellular | 3.5.4.9, 6.3.4.3 | LGG_01683 or MetaCyc_GCGS_1663_MONOMER | -
Formate:tetrahydrofolate ligase (ADP-forming) | ATP + formate + (6S)-5,6,7,8-tetrahydrofolate <-> 10-formyltetrahydrofolate(2-) + ADP + phosphate | intracellular | 3.5.4.9, 6.3.4.3 | LGG_01465 or LGG_01805 or LGG_01806 or MetaCyc_GCGS_1451_MONOMER | -
citrate hydro-lyase (cis-aconitate-forming) | H2O + cis-aconitate(3-) <-> citrate | intracellular | 4.2.1.3, 4.2.1.4 | - | -
Vinylacetyl-CoA delta3-delta2-isomerase | crotonoyl-CoA(4-) <-> vinylacetyl-CoA(4-) | intracellular | 5.3.3.3 | - | -
4-hydroxybutanoyl-CoA hydro-lyase | H2O + vinylacetyl-CoA(4-) <-> 4-hydroxybutyryl-CoA(4-) | intracellular | 4.2.1.120 | - | -

Genes: LGG_02406, MetaCyc_GCGS_2374_MONOMER, LGG_01329, LGG_01912, LGG_01918, MetaCyc_GCGS_1318_MONOMER, LGG_01839, LGG_00959, MetaCyc_GCGS_956_MONOMER, LGG_00190, LGG_02183, MetaCyc_GCGS_190_MONOMER, MetaCyc_GCGS_2155_MONOMER, LGG_02351, MetaCyc_GCGS_2317_MONOMER, LGG_02110, LGG_02111, LGG_02112, LGG_02114, LGG_00262, LGG_00596, MetaCyc_GCGS_577_MONOMER, LGG_01683, MetaCyc_GCGS_1663_MONOMER, LGG_01465, LGG_01805, LGG_01806, MetaCyc_GCGS_1451_MONOMER, LGG_01320, LGG_01321, LGG_01322, LGG_01323, LGG_01421, LGG_01876, LGG_01375, LGG_01914, LGG_01915, LGG_01916